iAK692_autotrophy.xml (MEWorkbench/biocomponents): Ethanol exchange
Organism: an organism or community that the file does not name
2 reactions.

1. Ethanol transport via diffusion (extracellular to periplasm)
   ethanol [cytosol] ⇌ ethanol [extra_organism] Closed in the default model.

Boundary reactions, extra_organism, closed by default: ethanol.